One subsystem of Yersinia_pestis_CO92_SEED_model (yw595/SEED), a genome-scale metabolic model of Yersinia pestis CO92: 3 reactions and 2 genes.

1. MECDPDH
   NADH + H+ + 2-C-methyl-D-erythritol2-4-cyclodiphosphate → H2O + NAD + 1-Hydroxy-2-methyl-2-butenyl 4-diphosphate  (cytosol)
   Genes: peg.2900

2. 1-hydroxy-2-methyl-2-(E)-butenyl 4-diphosphate reductase (ipdp), EC 1.17.1.2
   NADH + H+ + 1-Hydroxy-2-methyl-2-butenyl 4-diphosphate → H2O + NAD + Isopentenyldiphosphate  (cytosol)
   Genes: peg.636

3. 1-hydroxy-2-methyl-2-(E)-butenyl 4-diphosphate reductase (dmpp), EC 1.17.1.2
   NADH + H+ + 1-Hydroxy-2-methyl-2-butenyl 4-diphosphate → H2O + NAD + DMAPP  (cytosol)
   Genes: peg.636

Subsystem: Isoprenoid Biosynthesis